P3_C3 (Mvgnu/glyclact): Cell Envelope Biosynthesis
Organism: an organism or community that the file does not name
43 reactions and 16 genes.
The model file names no subsystems; reactions are grouped by the subsystem or pathway that their identifiers have in BiGG, VMH, KEGG or MetaCyc, so a group may be only a fragment of its pathway.

1. 3-hydroxyacyl-[acyl-carrier-protein] dehydratase (n-C8:0), EC 2.3.1.-, 2.3.1.85, 2.3.1.86, 4.2.1.58, 4.2.1.59, 4.2.1.61
   (R)-3-Hydroxyoctanoyl-[acyl-carrier protein] => H2O + Trans-Oct-2-enoyl-[acyl-carrier protein]  (cytosol)

2. Enoyl-[acyl-carrier-protein] reductase (NADH) (n-C8:0), EC 2.3.1.-
   H+ + Nicotinamide adenine dinucleotide - reduced + Trans-Oct-2-enoyl-[acyl-carrier protein] => Nicotinamide adenine dinucleotide + Octanoyl-ACP (n-C8:0ACP)  (cytosol)
   Genes: POJMIMBI_00719

3. Fatty-acyl-ACP hydrolase, EC 3.1.2.21
   H2O + Octanoyl-ACP (n-C8:0ACP) => Acyl carrier protein + H+ + Octanoate (n-C8:0)  (cytosol)

4. Acyl-[acyl-carrier-protein] synthetase  (n-C14:1), EC 6.2.1.20
   Acyl carrier protein + ATP + Tetradecenoate (n-C14:1) => AMP + Diphosphate + Cis-tetradec-7-enoyl-[acyl-carrier protein] (n-C14:1)  (cytosol)
   Genes: POJMIMBI_01050

5. Acyl-[acyl-carrier-protein] synthetase  (n-C16:1)
   Acyl carrier protein + ATP + Hexadecenoate (n-C16:1) => AMP + Cis-hexadec-9-enoyl-[acyl-carrier protein] (n-C16:1) + Diphosphate  (cytosol)
   Genes: POJMIMBI_01050

6. Acyl-[acyl-carrier-protein] synthetase  (n-C12:0), EC 6.2.1.
   Acyl carrier protein + ATP + Dodecanoate (n-C12:0) => AMP + Dodecanoyl-ACP (n-C12:0ACP) + Diphosphate  (cytosol)
   Genes: POJMIMBI_01050

7. Acyl-[acyl-carrier-protein] synthetase  (n-C8:0), EC 6.2.1.
   Acyl carrier protein + ATP + Octanoate (n-C8:0) => AMP + Octanoyl-ACP (n-C8:0ACP) + Diphosphate  (cytosol)
   Genes: POJMIMBI_01050

8. D-alanine-D-alanine ligase (reversible), EC 6.3.2.4
   2 D-Alanine + ATP <=> ADP + D-Alanyl-D-alanine + H+ + Phosphate  (cytosol)
   Genes: POJMIMBI_00134

9. UDP-N-acetylmuramoyl-L-alanyl-D-glutamyl-meso-2,6-diaminopimeloyl-D-alanyl-D-alanine synthetase, EC 6.3.2.10
   D-Alanyl-D-alanine + ATP + UDP-N-acetylmuramoyl-L-alanyl-D-gamma-glutamyl-meso-2,6-diaminopimelate => ADP + H+ + Phosphate + UDP-N-acetylmuramoyl-L-alanyl-D-glutamyl-meso-2,6-diaminopimeloyl-D-alanyl-D-alanine  (cytosol)

10. Phospho-N-acetylmuramoyl-pentapeptide-transferase (meso-2,6-diaminopimelate), EC 2.7.8.13
   Undecaprenyl phosphate + UDP-N-acetylmuramoyl-L-alanyl-D-glutamyl-meso-2,6-diaminopimeloyl-D-alanyl-D-alanine => Undecaprenyl-diphospho-N-acetylmuramoyl-L-alanyl-D-glutamyl-meso-2,6-diaminopimeloyl-D-alanyl-D-alanine + UMP  (cytosol)

11. UDP-N-acetylglucosamine-N-acetylmuramyl-(pentapeptide)pyrophosphoryl-undecaprenol N-acetylglucosamine transferase, EC 2.4.1.227
   UDP-N-acetyl-D-glucosamine + Undecaprenyl-diphospho-N-acetylmuramoyl-L-alanyl-D-glutamyl-meso-2,6-diaminopimeloyl-D-alanyl-D-alanine => H+ + Undecaprenyl-diphospho-N-acetylmuramoyl-(N-acetylglucosamine)-L-ala-D-glu-meso-2,6-diaminopimeloyl-D-ala-D-ala + UDP  (cytosol)

12. Ethanolamine ammonia-lyase, EC 4.3.1.7
   Ethanolamine => Acetaldehyde + Ammonium  (cytosol)

13. Fatty-acid-CoA ligase (decanoate transport via vectoral Co-A coupling)
   ATP [cytosol] + Coenzyme A [cytosol] + Decanoate (n-C10:0) [periplasm] + H+ [periplasm] => AMP [cytosol] + Decanoyl-CoA (n-C10:0CoA) [cytosol] + H+ [cytosol] + Diphosphate [cytosol]
   Genes: POJMIMBI_01049

14. Fatty-acid-CoA thioesterase (decanoate), EC 3.1.2.2
   Decanoyl-CoA (n-C10:0CoA) + H2O => Coenzyme A + Decanoate (n-C10:0) + H+  (cytosol)

15. Fatty-acid-CoA ligase (dodecanoate transport via vectoral Co-A coupling)
   ATP [cytosol] + Coenzyme A [cytosol] + Dodecanoate (n-C12:0) [periplasm] + H+ [periplasm] => AMP [cytosol] + Dodecanoyl-CoA (n-C12:0CoA) [cytosol] + H+ [cytosol] + Diphosphate [cytosol]
   Genes: POJMIMBI_01049

16. Fatty-acid-CoA thioesterase (dodecanoate), EC 3.1.2.2
   Dodecanoyl-CoA (n-C12:0CoA) + H2O => Coenzyme A + Dodecanoate (n-C12:0) + H+  (cytosol)

17. Fatty-acid-CoA ligase (tetradecanoate transport via vectoral Co-A coupling)
   ATP [cytosol] + Coenzyme A [cytosol] + H+ [periplasm] + Tetradecanoate (n-C14:0) [periplasm] => AMP [cytosol] + H+ [cytosol] + Diphosphate [cytosol] + Tetradecanoyl-CoA (n-C14:0CoA) [cytosol]
   Genes: POJMIMBI_01049

18. Fatty-acid-CoA thioesterase (tetradecanoate), EC 3.1.2.2
   H2O + Tetradecanoyl-CoA (n-C14:0CoA) => Coenzyme A + H+ + Tetradecanoate (n-C14:0)  (cytosol)

19. Fatty-acid-CoA ligase (tetradecenoate transport via vectoral Co-A coupling)
   ATP [cytosol] + Coenzyme A [cytosol] + H+ [periplasm] + Tetradecenoate (n-C14:1) [periplasm] => AMP [cytosol] + H+ [cytosol] + Diphosphate [cytosol] + Tetradecenoyl-CoA (n-C14:1CoA) [cytosol]
   Genes: POJMIMBI_01049

20. Fatty-acid-CoA thioesterase (tetradecenoate)
   H2O + Tetradecenoyl-CoA (n-C14:1CoA) => Coenzyme A + H+ + Tetradecenoate (n-C14:1)  (cytosol)

21. Fatty-acid-CoA ligase (hexadecanoate transport via vectoral Co-A coupling)
   ATP [cytosol] + Coenzyme A [cytosol] + H+ [periplasm] + Hexadecanoate (n-C16:0) [periplasm] => AMP [cytosol] + H+ [cytosol] + Palmitoyl-CoA (n-C16:0CoA) [cytosol] + Diphosphate [cytosol]
   Genes: POJMIMBI_01049

22. Fatty-acid-CoA thioesterase (hexadecanoate), EC 3.1.2.2, 3.1.2.22
   H2O + Palmitoyl-CoA (n-C16:0CoA) => Coenzyme A + H+ + Hexadecanoate (n-C16:0)  (cytosol)

23. Fatty-acid-CoA ligase (hexadecenoate transport via vectoral Co-A coupling)
   ATP [cytosol] + Coenzyme A [cytosol] + H+ [periplasm] + Hexadecenoate (n-C16:1) [periplasm] => AMP [cytosol] + H+ [cytosol] + Hexadecenoyl-CoA (n-C16:1CoA) [cytosol] + Diphosphate [cytosol]
   Genes: POJMIMBI_01049

24. Fatty-acid-CoA thioesterase (hexadecenoate)
   H2O + Hexadecenoyl-CoA (n-C16:1CoA) => Coenzyme A + H+ + Hexadecenoate (n-C16:1)  (cytosol)

25. Fatty-acid-CoA ligase (octadecanoate transport via vectoral Co-A coupling)
   ATP [cytosol] + Coenzyme A [cytosol] + H+ [periplasm] + Octadecanoate (n-C18:0) [periplasm] => AMP [cytosol] + H+ [cytosol] + Diphosphate [cytosol] + Stearoyl-CoA (n-C18:0CoA) [cytosol]
   Genes: POJMIMBI_01049

26. Fatty-acid-CoA ligase (octadecenoate transport via vectoral Co-A coupling)
   ATP [cytosol] + Coenzyme A [cytosol] + H+ [periplasm] + Octadecenoate (n-C18:1) [periplasm] => AMP [cytosol] + H+ [cytosol] + Octadecenoyl-CoA (n-C18:1CoA) [cytosol] + Diphosphate [cytosol]
   Genes: POJMIMBI_01049

27. Fatty-acid-CoA thioesterase (octadecenoate)
   H2O + Octadecenoyl-CoA (n-C18:1CoA) => Coenzyme A + H+ + Octadecenoate (n-C18:1)  (cytosol)

28. Fatty-acid-CoA ligase (hexanoate transport via vectoral Co-A coupling)
   ATP [cytosol] + Coenzyme A [cytosol] + H+ [periplasm] + Hexanoate (n-C6:0) [periplasm] => AMP [cytosol] + H+ [cytosol] + Hexanoyl-CoA (n-C6:0CoA) [cytosol] + Diphosphate [cytosol]
   Genes: POJMIMBI_01049

29. Fatty-acid-CoA ligase (octanoate transport via vectoral Co-A coupling)
   ATP [cytosol] + Coenzyme A [cytosol] + H+ [periplasm] + Octanoate (n-C8:0) [periplasm] => AMP [cytosol] + H+ [cytosol] + Octanoyl-CoA (n-C8:0CoA) [cytosol] + Diphosphate [cytosol]
   Genes: POJMIMBI_01049

30. Glucosamine-1-phosphate N-acetyltransferase, EC 2.3.1.157, 2.3.1.4
   Acetyl-CoA + D-Glucosamine 1-phosphate => N-Acetyl-D-glucosamine 1-phosphate + Coenzyme A + H+  (cytosol)
   Genes: POJMIMBI_01720

31. UDP-N-acetylglucosamine diphosphorylase, EC 2.7.7.23
   N-Acetyl-D-glucosamine 1-phosphate + H+ + UTP => Diphosphate + UDP-N-acetyl-D-glucosamine  (cytosol)
   Genes: POJMIMBI_01720

32. UDP-N-acetylglucosamine 1-carboxyvinyltransferase, EC 2.5.1.7
   Phosphoenolpyruvate + UDP-N-acetyl-D-glucosamine => Phosphate + UDP-N-acetyl-3-O-(1-carboxyvinyl)-D-glucosamine  (cytosol)
   Genes: POJMIMBI_00003 or POJMIMBI_00188

33. UDP-N-acetylenolpyruvoylglucosamine reductase, EC 1.3.1.98
   H+ + Nicotinamide adenine dinucleotide phosphate - reduced + UDP-N-acetyl-3-O-(1-carboxyvinyl)-D-glucosamine => Nicotinamide adenine dinucleotide phosphate + UDP-N-acetylmuramate  (cytosol)
   Genes: POJMIMBI_01906

34. UDP-N-acetylmuramoyl-L-alanine synthetase, EC 6.3.2.8
   L-Alanine + ATP + UDP-N-acetylmuramate => ADP + H+ + Phosphate + UDP-N-acetylmuramoyl-L-alanine  (cytosol)
   Genes: POJMIMBI_01170

35. UDP-N-acetylmuramoyl-L-alanyl-D-glutamate synthetase, EC 6.3.2.9
   ATP + D-Glutamate + UDP-N-acetylmuramoyl-L-alanine => ADP + H+ + Phosphate + UDP-N-acetylmuramoyl-L-alanyl-D-glutamate  (cytosol)
   Genes: POJMIMBI_01013

36. UDP-N-acetylmuramoyl-L-alanyl-D-glutamyl-meso-2,6-diaminopimelate synthetase, EC 6.3.2.13
   Meso-2,6-Diaminoheptanedioate + ATP + UDP-N-acetylmuramoyl-L-alanyl-D-glutamate => ADP + H+ + Phosphate + UDP-N-acetylmuramoyl-L-alanyl-D-gamma-glutamyl-meso-2,6-diaminopimelate  (cytosol)
   Genes: POJMIMBI_00739

37. UTP-glucose-1-phosphate uridylyltransferase (irreversible), EC 2.7.7.64, 2.7.7.9
   D-Glucose 1-phosphate + H+ + UTP => Diphosphate + UDPglucose  (cytosol)
   Genes: POJMIMBI_01444

38. Glutamine-fructose-6-phosphate transaminase, EC 2.6.1.16
   D-Fructose 6-phosphate + L-Glutamine => D-Glucosamine 6-phosphate + L-Glutamate  (cytosol)
   Genes: POJMIMBI_02073

39. Phosphoglucosamine mutase, EC 5.4.2.10
   D-Glucosamine 1-phosphate <=> D-Glucosamine 6-phosphate  (cytosol)
   Genes: POJMIMBI_00053

40. Glutamate racemase, EC 5.1.1.3
   D-Glutamate <=> L-Glutamate  (cytosol)
   Genes: POJMIMBI_01383

41. Myo-inositol 1-phosphatase, EC 3.1.3.25
   H2O + 1D-myo-Inositol 1-phosphate => Myo-Inositol + Phosphate  (cytosol)
   Genes: POJMIMBI_00004

42. Undecaprenyl-diphosphatase
   H2O + Undecaprenyl diphosphate => H+ + Phosphate + Undecaprenyl phosphate  (cytosol)

43. Undecaprenyl phosphate transport (external to cytoplasm)
   Undecaprenyl phosphate [extracellular space] => Undecaprenyl phosphate [cytosol]